Metabolism of xenobiotics by cytochrome P450 in Homo sapiens
Subsystem of Recon3_3 (opencobra/COBRA.papers), a genome-scale metabolic model of Homo sapiens. It holds 92 reactions and 71 genes.
The model file names no subsystems; reactions are grouped by the subsystem or pathway that their identifiers have in BiGG, VMH, KEGG or MetaCyc, so a group may be only a fragment of its pathway.

reaction | equation | compartment | EC | gene rule | PMID
Unspecific Monooxygenase | Oxygen + H+ + NADPH + Benzpyrene -> H2O + NADP+ + BenzoPyrene-9,10-Oxide | cytosol | 1.14.14.1 | CYP3A43 or CYP3A5 or CYP2C18 or CYP1B1 or CYP2C9 or CYP2C8 or CYP1A1 or CYP3A4 or CYP3A7 or CYP2C19 | -
HMR_6997 | BenzoPyrene-9,10-Oxide -> 9-HydroxybenzoPyrene | cytosol | - | - | -
Unspecific Monooxygenase | Oxygen + H+ + NADPH + 9-HydroxybenzoPyrene -> H2O + NADP+ + 9-HydroxybenzoPyrene-4,5-Oxide | cytosol | 1.14.14.1 | CYP3A43 or CYP3A5 or CYP2C18 or CYP1B1 or CYP2C9 or CYP2C8 or CYP1A1 or CYP3A4 or CYP3A7 or CYP2C19 | -
Benzpyrene, NADPH:Oxygen Oxidoreductase (Rh-Hydroxylating Or -Epoxidizing) | Oxygen + H+ + NADPH + Benzpyrene -> H2O + NADP+ + BenzoPyrene-7,8-Oxide | cytosol | 1.14.14.1 | CYP3A43 or CYP3A5 or CYP2C18 or CYP1B1 or CYP2C9 or CYP2C8 or CYP1A1 or CYP3A4 or CYP3A7 or CYP2C19 | -
Benzo[A]Pyrene-7, 8-Oxide Hydrolase | H2O + BenzoPyrene-7,8-Oxide <-> BenzoPyrene-7,8-Diol | cytosol | 3.3.2.9 | EPHX1 | -
Benzo[A]Pyrene-7, 8-Diol, NADPH:Oxygen Oxidoreductase (Rh-Hydroxylating Or -Epoxidizing) | Oxygen + H+ + NADPH + BenzoPyrene-7,8-Diol -> H2O + NADP+ + BenzoPyrene-7,8-Dihydrodiol-9,10-Oxide | cytosol | 1.14.14.1 | CYP3A43 or CYP3A5 or CYP2C18 or CYP1B1 or CYP2C9 or CYP2C8 or CYP1A1 or CYP3A4 or CYP3A7 or CYP2C19 | -
Benzpyrene, NADPH:Oxygen Oxidoreductase (Rh-Hydroxylating Or -Epoxidizing) | Oxygen + H+ + NADPH + Benzpyrene -> H2O + NADP+ + BenzoPyrene-4,5-Oxide | cytosol | 1.14.14.1 | CYP3A43 or CYP3A5 or CYP2C18 or CYP1B1 or CYP2C9 or CYP2C8 or CYP1A1 or CYP3A4 or CYP3A7 or CYP2C19 | -
Naphthalene, NADPH:Oxygen Oxidoreductase (Rh-Hydroxylating Or -Epoxidizing) | Oxygen + H+ + NADPH + Naphthalene -> H2O + NADP+ + (1S,2R)-Naphthalene 1,2-Oxide | cytosol | 1.14.14.1 | CYP3A43 or CYP3A5 or CYP2C18 or CYP1B1 or CYP2C9 or CYP2C8 or CYP1A1 or CYP3A4 or CYP3A7 or CYP2C19 | -
(1S, 2R)-Naphthalene 1, 2-Oxide Hydrolase | H2O + (1S,2R)-Naphthalene 1,2-Oxide -> 1,2-Dihydronaphthalene-1,2-Diol | cytosol | 3.3.2.9 | EPHX1 | -
1, 2-Dihydronaphthalene-1, 2-Diol, NADPH:Oxygen Oxidoreductase (Rh-Hydroxylating Or -Epoxidizing) | Oxygen + H+ + NADPH + 1,2-Dihydronaphthalene-1,2-Diol -> H2O + NADP+ + 1,2-Dihydroxy-3,4-Epoxy-1,2,3,4-Tetrahydronaphthalene | cytosol | 1.14.11.2 | - | -
HMR_7015 | (1S,2R)-Naphthalene 1,2-Oxide -> 1-Naphthol | cytosol | - | - | -
HMR_7009 | Oxygen + 2 1-Naphthol -> 2 1,4-Dihydroxynaphthalene | cytosol | 1.5.99.- | - | -
HMR_7010 | 1,4-Dihydroxynaphthalene -> 2 H+ + 1,4-Naphthoquinone | cytosol | 1.5.99.- | - | -
HMR_7016 | (1S,2R)-Naphthalene 1,2-Oxide -> 2-Naphthol | cytosol | - | - | -
HMR_7012 | Oxygen + H+ + NADPH + 2-Naphthol -> H2O + NADP+ + Naphthalene-1,2-Diol | cytosol | 4.1.3.16 | - | -
HMR_7006 | Naphthalene-1,2-Diol -> 2 H+ + 1,2-Naphthoquinone | cytosol | - | - | -
Microsomal Epoxide Hydrolase | H2O + Naphthalene Epoxide -> 1,2-Dihydronaphthalene-1,2-Diol | cytosol | 3.3.2.9 | EPHX1 | -
HMR_7008 | Naphthalene Epoxide -> 1-Naphthol | cytosol | - | - | -
HMR_7011 | Naphthalene Epoxide -> 2-Naphthol | cytosol | - | - | -
HMR_7017 | Oxygen + H+ + NADPH + Aflatoxin B1 -> H2O + NADP+ + Aflatoxin Q1 | cytosol | 1.14.14.1 | CYP3A43 or CYP3A5 or CYP2C18 or CYP1B1 or CYP2C9 or CYP2C8 or CYP1A1 or CYP3A4 or CYP3A7 or CYP2C19 | -
Unspecific Monooxygenase | Oxygen + H+ + NADPH + Aflatoxin B1 -> H2O + NADP+ + Aflatoxin M1 | cytosol | 1.14.14.1 | CYP1A2 | -
Unspecific Monooxygenase | Oxygen + H+ + NADPH + Aflatoxin M1 <-> H2O + NADP+ + Aflatoxin-M1-8,9-Epoxide | cytosol | 1.14.14.1 | CYP3A43 or CYP3A5 or CYP2C18 or CYP1B1 or CYP2C9 or CYP2C8 or CYP1A1 or CYP3A4 or CYP3A7 or CYP2C19 | -
Unspecific Monooxygenase | Oxygen + H+ + NADPH + Aflatoxin B1 -> H2O + NADP+ + Aflatoxin B1-Endo-8,9-Epoxide | cytosol | 1.14.14.1 | CYP1A2 | -
Epoxide Hydrolase | H2O + Aflatoxin B1 Exo-8,9-Epoxide -> Aflatoxin B1 Diol | cytosol | 3.3.2.9 | EPHX1 | -
HMR_7024 | Aflatoxin B1 Diol -> Aflatoxin B1 Dialdehyde | cytosol | - | - | -
D-Arabinitol 4-Dehydrogenase | Aflatoxin B1 Dialdehyde -> 1,2,3,4-Tetrahydro-Alpha,7-Dihydroxy-Beta-(Hydroxymethyl)-9-Methoxy-3,4-DioxocyclopentaBenzopyran-6-Propanal | cytosol | 1.1.1.11 | AKR7A2 or AKR7A3 | -
D-Arabinitol 4-Dehydrogenase | 2 H+ + 1,2,3,4-Tetrahydro-Alpha,7-Dihydroxy-Beta-(Hydroxymethyl)-9-Methoxy-3,4-DioxocyclopentaBenzopyran-6-Propanal -> 6-[2,3-Dihydroxy-1-(Hydroxymethyl)Propyl]-1,2-Dihydro-7-Hydroxy-9-Methoxy-CyclopentaBenzopyran-3,4-Dione | cytosol | 1.1.1.11 | AKR7A2 or AKR7A3 | -
D-Arabinitol 4-Dehydrogenase | Aflatoxin B1 Dialdehyde -> Alpha-(1,2-Dihydroxyethyl)-1,2,3,4-Tetrahydro-7-Hydroxy-9-Methoxy-3,4-DioxocyclopentaBenzopyran-6-Acetaldehyde | cytosol | 1.1.1.11 | AKR7A2 or AKR7A3 | -
D-Arabinitol 4-Dehydrogenase | 2 H+ + Alpha-(1,2-Dihydroxyethyl)-1,2,3,4-Tetrahydro-7-Hydroxy-9-Methoxy-3,4-DioxocyclopentaBenzopyran-6-Acetaldehyde -> 6-[2,3-Dihydroxy-1-(Hydroxymethyl)Propyl]-1,2-Dihydro-7-Hydroxy-9-Methoxy-CyclopentaBenzopyran-3,4-Dione | cytosol | 1.1.1.11 | AKR7A2 or AKR7A3 | -
Unspecific Monooxygenase | Oxygen + H+ + NADPH + Trichloroethene -> H2O + NADP+ + Trichloroethylene epoxide | cytosol | 1.14.14.1 | CYP3A43 or CYP3A5 or CYP2C18 or CYP1B1 or CYP2C9 or CYP2C8 or CYP1A1 or CYP3A4 or CYP3A7 or CYP2C19 | -
HMR_7031 | Trichloroethylene epoxide -> Dichloroacetyl Chloride | cytosol | - | - | -
HMR_7032 | H2O + Dichloroacetyl Chloride -> H+ + Hydrochloric Acid + Dichloroacetate | cytosol | - | - | -
Trichloroethene, NADPH:Oxygen Oxidoreductase (Rh-Hydroxylating Or -Epoxidizing) | Oxygen + H+ + NADPH + Trichloroethene -> H2O + NADP+ + Chloral | cytosol | 1.14.14.1 | CYP3A43 or CYP3A5 or CYP2C18 or CYP1B1 or CYP2C9 or CYP2C8 or CYP1A1 or CYP3A4 or CYP3A7 or CYP2C19 | -
HMR_7034 | H2O + Chloral -> Chloral Hydrate | cytosol | - | - | -
Aldehyde Dehydrogenase [NAD (P)+] | NAD+ + Chloral Hydrate -> 2 H+ + NADH + Trichloroacetate | cytosol | 1.2.1.5 | ALDH3B1 or ALDH3A1 or ALDH3B2 or ALDH1A3 | -
HMR_7037 | H+ + NADPH + Trichloroacetate -> Hydrogen Peroxide + NADP+ + Hydrochloric Acid + Dichloroacetate | cytosol | - | - | -
Trichloroethanol, NADPH:Oxygen Oxidoreductase (Rh-Hydroxylating Or -Epoxidizing) | 2 Oxygen + H+ + 2 NADPH + Trichloroethanol -> 3 H2O + 2 NADP+ + Trichloroacetate | cytosol | 1.14.14.1 | CYP3A43 or CYP3A5 or CYP2C18 or CYP1B1 or CYP2C9 or CYP2C8 or CYP1A1 or CYP3A4 or CYP3A7 or CYP2C19 | -
UDP-Glucuronate Beta-D-Glucuronosyltransferase | Uridine-5'-Diphosphate-Glucuronate + Trichloroethanol -> H+ + Uridine Diphosphate + Trichloroethanol Glucuronide | cytosol | 2.4.1.17 | UGT2B10 or UGT2A3 or UGT2B28 or UGT3A1 or UGT2B4 or UGT1A6 or UGT3A2 or UGT2B7 or UGT2A1 or UGT2B15 or UGT2B17 or UGT2B11 or UGT1A5 or UGT1A9 or UGT1A1 or UGT1A8 or UGT1A10 or UGT1A3 or UGT1A7 or UGT1A4 | -
Bromobenzene, NADPH:Oxygen Oxidoreductase (Rh-Hydroxylating Or -Epoxidizing) | Oxygen + H+ + NADPH + Bromobenzene -> H2O + NADP+ + Bromobenzene-3,4-Oxide | cytosol | 1.14.14.1 | CYP3A43 or CYP3A5 or CYP2C18 or CYP1B1 or CYP2C9 or CYP2C8 or CYP1A1 or CYP3A4 or CYP3A7 or CYP2C19 | -
Bromobenzene-3, 4-Oxide Hydrolase | H2O + Bromobenzene-3,4-Oxide -> Bromobenzene-3,4-Dihydrodiol | cytosol | 3.3.2.9 | EPHX1 | -
HMR_7047 | Bromobenzene-3,4-Dihydrodiol -> 2 H+ + 4-Bromocatechol | cytosol | - | - | -
HMR_7046 | 4-Bromocatechol -> 2 H+ + 4-Bromo-3,5-Cyclohexadiene-1,2-Dione | cytosol | - | - | -
HMR_7043 | Bromobenzene-3,4-Oxide -> 4-Bromophenol | cytosol | - | - | -
Unspecific Monooxygenase | Oxygen + H+ + NADPH + 4-Bromophenol -> H2O + NADP+ + 4-Bromophenol-2,3-Epoxide | cytosol | 1.14.14.1 | CYP2E1 | -
HMR_7045 | 4-Bromophenol-2,3-Epoxide -> 4-Bromocatechol | cytosol | - | - | -
Unspecific Monooxygenase | Oxygen + H+ + NADPH + Bromobenzene <-> H2O + NADP+ + Bromobenzene-2,3-Oxide | cytosol | 1.14.14.1 | CYP3A43 or CYP3A5 or CYP2C18 or CYP1B1 or CYP2C9 or CYP2C8 or CYP1A1 or CYP3A4 or CYP3A7 or CYP2C19 | -
HMR_7049 | 2-Bromophenol <-> Bromobenzene-2,3-Oxide | cytosol | - | - | -
Bromobenzene-2, 3-Oxide Hydrolase | H2O + Bromobenzene-2,3-Oxide -> Bromobenzene-2,3-Dihydrodiol | cytosol | 3.3.2.9 | EPHX1 | -
Unspecific Monooxygenase | Oxygen + H+ + NADPH + 7,12-DimethylbenzAnthracene -> H2O + NADP+ + 1A,11B-Dihydro-4,9-DimethylbenzAnthra[3,4-B]Oxirene | cytosol | 1.14.14.1 | CYP1B1 | -
Microsomal Epoxide Hydrolase | H2O + 1A,11B-Dihydro-4,9-DimethylbenzAnthra[3,4-B]Oxirene -> Trans-3,4-Dihydro-3,4-Dihydroxy-7,12-DimethylbenzAnthracene | cytosol | 3.3.2.9 | EPHX1 | -
HMR_7056 | Oxygen + H+ + NADPH + Trans-3,4-Dihydro-3,4-Dihydroxy-7,12-DimethylbenzAnthracene -> H2O + NADP+ + (1Aalpha,2Beta,3Alpha,11Calpha)-1A,2,3,11C-Tetrahydro-6,11-Dimethylbenzo[6,7]Phenanthro[3,4-B]Oxirene-2,3-Diol | cytosol | 1.14.14.1 | CYP3A43 or CYP3A5 or CYP2C18 or CYP1B1 or CYP2C9 or CYP2C8 or CYP1A1 or CYP3A4 or CYP3A7 or CYP2C19 | -
Unspecific Monooxygenase | Oxygen + H+ + NADPH + 7,12-DimethylbenzAnthracene -> H2O + NADP+ + 7-Hydroxymethyl-12-MethylbenzAnthracene | cytosol | 1.14.14.1 | CYP3A43 or CYP3A5 or CYP2C18 or CYP1B1 or CYP2C9 or CYP2C8 or CYP1A1 or CYP3A4 or CYP3A7 or CYP2C19 | -
3'-Phosphoadenylyl-Sulfate:7-Hydroxymethyl-12-Methylbenz[A]Anthracene Sulfotransferase | 3'-Phosphoadenylyl Sulfate + 7-Hydroxymethyl-12-MethylbenzAnthracene -> Adenosine 3,5-Bismonophosphate + 7-Hydroxymethyl-12-MethylbenzAnthracene Sulfate | cytosol | 2.8.2.14 | SULT2A1 | -
Unspecific Monooxygenase | Oxygen + H+ + NADPH + 7,12-DimethylbenzAnthracene -> H2O + NADP+ + 7,12-DimethylbenzAnthracene 5,6-Oxide | cytosol | 1.14.14.1 | CYP3A43 or CYP3A5 or CYP2C18 or CYP1B1 or CYP2C9 or CYP2C8 or CYP1A1 or CYP3A4 or CYP3A7 or CYP2C19 | -
Microsomal Epoxide Hydrolase | H2O + 7,12-DimethylbenzAnthracene 5,6-Oxide -> Trans-5,6-Dihydro-5,6-Dihydroxy-7,12-DimethylbenzAnthracene | cytosol | 3.3.2.9 | EPHX1 | -
11Beta-Hydroxysteroid Dehydrogenase | H+ + NADPH + 4-(N-Nitrosomethylamino)-1-(3-Pyridyl)-1-Butanone -> NADP+ + 4-(Methylnitrosamino)-1-(3-Pyridyl)-1-Butanol | cytosol | 1.1.1.146, 1.1.1.184, 1.3.1.20 | DHDH or HSD11B1 or AKR1C2 or CBR1 or CBR3 or AKR1C1 or AKR1C3 or AKR1C4 | -
HMR_7063 | Oxygen + H+ + NADPH + 4-(Methylnitrosamino)-1-(3-Pyridyl)-1-Butanol -> H2O + NADP+ + 1-(Methylnitrosoamino)-4-(3-Pyridinyl)-1,4-Butanediol | cytosol | 6.1.1.16 | - | -
HMR_7073 | 1-(Methylnitrosoamino)-4-(3-Pyridinyl)-1,4-Butanediol -> N-Nitrosomethanamine + 5-(3-Pyridyl)-2-Hydroxytetrahydrofuran | cytosol | 6.1.1.20 | - | -
HMR_7074 | Oxygen + 2 5-(3-Pyridyl)-2-Hydroxytetrahydrofuran -> 2 H+ + 2 Gamma-Hydroxy-3-Pyridinebutanoate | cytosol | 6.1.1.15 | - | -
HMR_7064 | Oxygen + H+ + NADPH + 4-(Methylnitrosamino)-1-(3-Pyridyl)-1-Butanol -> H2O + NADP+ + Alpha-[3-[(Hydroxymethyl)Nitrosoamino]Propyl]-3-Pyridinemethanol | cytosol | 6.1.1.18 | - | -
HMR_7077 | Alpha-[3-[(Hydroxymethyl)Nitrosoamino]Propyl]-3-Pyridinemethanol -> Formaldehyde + Alpha-[3-(Nitrosoamino)Propyl]-3-Pyridinemethanol | cytosol | 6.1.1.2 | - | -
HMR_7075 | Alpha-[3-(Nitrosoamino)Propyl]-3-Pyridinemethanol -> Nitrogen + 1-(3-Pyridinyl)-1,4-Butanediol | cytosol | 6.1.1.11 | - | -
HMR_7076 | 1-(3-Pyridinyl)-1,4-Butanediol -> H2O + Gamma-Hydroxy-3-Pyridinebutanoate | cytosol | 6.1.1.3 | - | -
Glucuronosyltransferase | Uridine-5'-Diphosphate-Glucuronate + 4-(Methylnitrosamino)-1-(3-Pyridyl)-1-Butanol -> Uridine Diphosphate + 4-(Methylnitrosamino)-1-(3-Pyridyl)-1-Butanol Glucuronide | cytosol | 2.4.1.17 | UGT2B10 or UGT2A3 or UGT2B28 or UGT3A1 or UGT2B4 or UGT1A6 or UGT3A2 or UGT2B7 or UGT2A1 or UGT2B15 or UGT2B17 or UGT2B11 or UGT1A5 or UGT1A9 or UGT1A1 or UGT1A8 or UGT1A10 or UGT1A3 or UGT1A7 or UGT1A4 | -
Glucuronosyltransferase | Uridine-5'-Diphosphate-Glucuronate + 4-(Methylnitrosamino)-1-(3-Pyridyl)-1-Butanol -> Uridine Diphosphate + Nnal-N-Glucuronide | cytosol | 2.4.1.17 | UGT2B10 or UGT2A3 or UGT2B28 or UGT3A1 or UGT2B4 or UGT1A6 or UGT3A2 or UGT2B7 or UGT2A1 or UGT2B15 or UGT2B17 or UGT2B11 or UGT1A5 or UGT1A9 or UGT1A1 or UGT1A8 or UGT1A10 or UGT1A3 or UGT1A7 or UGT1A4 | -
HMR_7067 | Oxygen + 2 4-(Methylnitrosamino)-1-(3-Pyridyl)-1-Butanol -> 2 4-(Methylnitrosamino)-1-(3-Pyridyl-N-Oxide)-1-Butanol | cytosol | 6.1.1.21 | - | -
HMR_7060 | Oxygen + H+ + NADPH + 4-(N-Nitrosomethylamino)-1-(3-Pyridyl)-1-Butanone -> H2O + NADP+ + 4-[(Hydroxymethyl)Nitrosoamino]-1-(3-Pyridinyl)-1-Butanone | cytosol | 1.14.14.1 | CYP3A43 or CYP3A5 or CYP2C18 or CYP1B1 or CYP2C9 or CYP2C8 or CYP1A1 or CYP3A4 or CYP3A7 or CYP2C19 | -
HMR_7068 | 4-[(Hydroxymethyl)Nitrosoamino]-1-(3-Pyridinyl)-1-Butanone -> Formaldehyde + 4-(Nitrosoamino)-1-(3-Pyridinyl)-1-Butanone | cytosol | 6.1.1.5 | - | -
HMR_7069 | 4-(Nitrosoamino)-1-(3-Pyridinyl)-1-Butanone -> 4-Hydroxy-1-(3-Pyridinyl)-1-Butanone + Nitrogen | cytosol | 6.1.1.4 | - | -
HMR_7070 | 4-Hydroxy-1-(3-Pyridinyl)-1-Butanone -> H2O + 3-Succinoylpyridine | cytosol | 6.1.1.6 | - | -
Unspecific Monooxygenase | Oxygen + H+ + NADPH + 4-(N-Nitrosomethylamino)-1-(3-Pyridyl)-1-Butanone -> H2O + NADP+ + 4-Hydroxy-4-(Methylnitrosoamino)-1-(3-Pyridinyl)-1-Butanone | cytosol | 1.14.14.1 | CYP2D6 or CYP2E1 or CYP2A13 or CYP2A7 or CYP2A6 | -
HMR_7071 | 4-Hydroxy-4-(Methylnitrosoamino)-1-(3-Pyridinyl)-1-Butanone -> 4-Oxo-1-(3-Pyridyl)-1-Butanone + N-Nitrosomethanamine | cytosol | 6.1.1.10 | - | -
HMR_7072 | Oxygen + 2 4-Oxo-1-(3-Pyridyl)-1-Butanone -> 2 3-Succinoylpyridine | cytosol | 2.1.2.9 | - | -
HMR_7062 | Oxygen + 2 4-(N-Nitrosomethylamino)-1-(3-Pyridyl)-1-Butanone -> 2 4-(Methylnitrosamino)-1-(1-Oxido-3-Pyridinyl)-1-Butanone | cytosol | 6.1.1.12 | - | -
1-Nitronaphthalene, NADPH:Oxygen Oxidoreductase (Rh-Hydroxylating Or -Epoxidizing) | Oxygen + 2 H+ + NADPH + 1-Nitronaphthalene -> H2O + NADP+ + 1-Nitronaphthalene-5,6-Oxide | cytosol | 1.14.14.1 | CYP3A43 or CYP3A5 or CYP2C18 or CYP1B1 or CYP2C9 or CYP2C8 or CYP1A1 or CYP3A4 or CYP3A7 or CYP2C19 | -
1-Nitronaphthalene-5, 6-Oxide Hydrolase | H2O + 1-Nitronaphthalene-5,6-Oxide -> 1-Nitro-5,6-Dihydroxy-Dihydronaphthalene | cytosol | 3.3.2.9 | EPHX1 | -
1-Nitronaphthalene, NADPH:Oxygen Oxidoreductase (Rh-Hydroxylating Or -Epoxidizing) | Oxygen + 2 H+ + NADPH + 1-Nitronaphthalene -> H2O + NADP+ + 1-Nitronaphthalene-7,8-Oxide | cytosol | 1.14.14.1 | CYP3A43 or CYP3A5 or CYP2C18 or CYP1B1 or CYP2C9 or CYP2C8 or CYP1A1 or CYP3A4 or CYP3A7 or CYP2C19 | -
HMR_7085 | Oxygen + H+ + NADPH + 1-Nitronaphthalene -> Hydrogen Peroxide + NADP+ + 1-Nitrosonaphthalene | cytosol | - | - | -
HMR_7086 | 2 H+ + 1-Nitrosonaphthalene -> N-Hydroxy-1-Aminonaphthalene | cytosol | - | - | -
HMR_7087 | Hydrogen Peroxide + N-Hydroxy-1-Aminonaphthalene -> H2O + Oxygen + 1-Naphthylamine | cytosol | - | - | -
1, 1-Dichloroethylene, NADPH:Oxygen Oxidoreductase (Rh-Hydroxylating Or -Epoxidizing) | Oxygen + H+ + NADPH + 1,1-Dichloroethylene -> H2O + NADP+ + 2,2-Dichloroacetaldehyde | cytosol | 1.14.14.1 | CYP3A43 or CYP3A5 or CYP2C18 or CYP1B1 or CYP2C9 or CYP2C8 or CYP1A1 or CYP3A4 or CYP3A7 or CYP2C19 | -
HMR_7090 | H2O + 2,2-Dichloroacetaldehyde -> 2,2-Dichloro-1,1-Ethanediol | cytosol | - | - | -
1, 1-Dichloroethylene, NADPH:Oxygen Oxidoreductase (Rh-Hydroxylating Or -Epoxidizing) | Oxygen + H+ + NADPH + 1,1-Dichloroethylene -> H2O + NADP+ + 1,1-Dichloroethylene Epoxide | cytosol | 1.14.14.1 | CYP3A43 or CYP3A5 or CYP2C18 or CYP1B1 or CYP2C9 or CYP2C8 or CYP1A1 or CYP3A4 or CYP3A7 or CYP2C19 | -
HMR_7094 | H2O + 2-(S-Glutathionyl)Acetyl Chloride -> H+ + Chloride + 2-S-Glutathionyl Acetate | cytosol | - | - | -
HMR_7095 | H2O + 2-(S-Glutathionyl)Acetyl Glutathione -> Reduced Glutathione + 2-S-Glutathionyl Acetate | cytosol | - | - | -
(1R)-Hydroxy- (2R)-Glutathionyl-1, 2-Dihydronaphthalene Glutathione-Lyase (Epoxide-Forming) | Reduced Glutathione + Naphthalene Epoxide -> H+ + (1R)-Hydroxy-(2R)-Glutathionyl-1,2-Dihydronaphthalene | cytosol | 2.5.1.18 | MGST1 or GSTO2 or GSTP1 or MGST2 or GSTT2 or GSTM1 or GSTM5 or GSTM3 or MGST3 or GSTO1 or GSTM4 or GSTA4 or GSTA3 or GSTA5 or GSTT1 or GSTK1 or GSTM2 or GSTA1 or GSTA2 | -
Glutathione Transferase | H+ + Reduced Glutathione + Aflatoxin B1 Exo-8,9-Epoxide -> Aflatoxin B1Exo-8,9-Epoxide-Gsh | cytosol | 2.5.1.18 | MGST1 or GSTO2 or GSTP1 or MGST2 or GSTT2 or GSTM1 or GSTM5 or GSTM3 or MGST3 or GSTO1 or GSTM4 or GSTA4 or GSTA3 or GSTA5 or GSTT1 or GSTK1 or GSTM2 or GSTA1 or GSTA2 | -
1, 1-Dichloroethylene, NADPH:Oxygen Oxidoreductase (Rh-Hydroxylating Or -Epoxidizing) | Oxygen + H+ + NADPH + 1,1-Dichloroethylene -> H2O + NADP+ + Chloroacetyl Chloride | cytosol | 1.14.14.1 | CYP3A43 or CYP3A5 or CYP2C18 or CYP1B1 or CYP2C9 or CYP2C8 or CYP1A1 or CYP3A4 or CYP3A7 or CYP2C19 | -
HMR_7098 | H2O + Chloroacetyl Chloride -> 2 H+ + Chloride + Chloroacetic Acid | cytosol | - | - | -
1, 2-Dibromoethane, NADPH:Oxygen Oxidoreductase (Rh-Hydroxylating Or -Epoxidizing) | Oxygen + NADPH + 1,2-Dibromoethane -> H2O + NADP+ + 2-Bromoacetaldehyde + Hydrobromic Acid | cytosol | 1.14.14.1 | CYP2E1 | -
HMR_7104 | H2O + Glutathione Episulfonium Ion -> H+ + S-(2-Hydroxyethyl)Glutathione | cytosol | - | - | -
HMR_7106 | 2 H+ + S-(Formylmethyl)Glutathione -> S-(2-Hydroxyethyl)Glutathione | cytosol | - | - | -